Lactobacillus plantarum strain DF (Tjmoutinho/Lactobacillus): Sphingolipid metabolism
Organism: Lactiplantibacillus plantarum
5 reactions and 4 genes.
The model file names no subsystems; reactions are grouped by the subsystem or pathway that their identifiers have in BiGG, VMH, KEGG or MetaCyc, so a group may be only a fragment of its pathway.

- H2O + LacCer ⇌ Galactose + Glucocerebroside in the cytosol. beta-D-Galactosyl-1,4-beta-D-glucosylceramide galactohydrolase (EC 3.2.1.23), encoded by 1590_._288_._peg_._1289.
- H2O + LacCer ⇌ beta D-Galactose + Glucocerebroside in the cytosol. beta-D-Galactosyl-1,4-beta-D-glucosylceramide galactohydrolase (EC 3.2.1.23), encoded by 1590_._288_._peg_._1289.
- H2O + Sphingomyelin ⇌ H+ + Ceramide + Phosphocholine in the cytosol. Sphingomyelin cholinephosphohydrolase (EC 3.1.4.12), encoded by 1590_._288_._peg_._1347.
- Neu5Ac + Cerebroside ⇌ H2O + GM4 in the cytosol. Acylneuraminyl hydrolase (EC 3.2.1.18), encoded by 1590_._288_._peg_._1147.
- CDPcholine + Sphingoid ⇌ CMP + H+ + Sphingosyl-phosphocholine in the cytosol. CDPcholine:sphingosine cholinephosphotransferase (EC 2.7.8.10), encoded by 1590_._288_._peg_._3026.

Genes: 1590_._288_._peg_._1289, 1590_._288_._peg_._1347, 1590_._288_._peg_._1147, 1590_._288_._peg_._3026